A KEGG organism pathway
Organism: Paenibacillus sp. E222 (Prokaryotes > Bacteria > Bacilli > Paenibacillus)
The steps and any description are KEGG's general ones. This genome's genes are matched to them by orthology.

## Reaction sequence 1
(1) alpha-D-Glucose => alpha-D-Glucose 6-phosphate. ATP + alpha-D-Glucose <=> ADP + alpha-D-Glucose 6-phosphate (R01786, EC 2.7.1.2). Catalysed by glucokinase: HW560_04535, HW560_14415.
(2) alpha-D-Glucose 6-phosphate <=> D-Fructose 6-phosphate (R13199, EC 5.3.1.9). Catalysed by glucose-6-phosphate isomerase: HW560_31245.
(3) D-Fructose 6-phosphate => D-Fructose 1,6-bisphosphate. ATP + D-Fructose 6-phosphate <=> ADP + D-Fructose 1,6-bisphosphate (R00756, EC 2.7.1.11). Catalysed by 6-phosphofructokinase 1: pfkA (HW560_28030).
(4) D-Fructose 1,6-bisphosphate <=> Glycerone phosphate + D-Glyceraldehyde 3-phosphate (R01068, EC 4.1.2.13). Catalysed by fructose-bisphosphate aldolase, class II: fba (HW560_04775), HW560_07080.
(5) Glycerone phosphate <=> D-Glyceraldehyde 3-phosphate. D-Glyceraldehyde 3-phosphate <=> Glycerone phosphate (R01015, EC 5.3.1.1). Catalysed by triosephosphate isomerase (TIM): HW560_04475.
(6) D-Glyceraldehyde 3-phosphate <=> 3-Phospho-D-glyceroyl phosphate. D-Glyceraldehyde 3-phosphate + Orthophosphate + NAD+ <=> 3-Phospho-D-glyceroyl phosphate + NADH + H+ (R01061, EC 1.2.1.12). Catalysed by glyceraldehyde 3-phosphate dehydrogenase (phosphorylating): gap (HW560_04485), gap (HW560_18650), gap (HW560_18735), gap (HW560_21015).
(7) 3-Phospho-D-glyceroyl phosphate <=> 3-Phospho-D-glycerate. ATP + 3-Phospho-D-glycerate <=> ADP + 3-Phospho-D-glyceroyl phosphate (R01512, EC 2.7.2.3). Catalysed by phosphoglycerate kinase: HW560_04480.
(8) 3-Phospho-D-glycerate <=> 2-Phospho-D-glycerate. 2-Phospho-D-glycerate <=> 3-Phospho-D-glycerate (R01518, EC 5.4.2.11, 5.4.2.12). Catalysed by 2,3-bisphosphoglycerate-dependent phosphoglycerate mutase: gpmA (HW560_10020), HW560_25560, HW560_26190, HW560_29560; 2,3-bisphosphoglycerate-independent phosphoglycerate mutase: HW560_04470; 2,3-bisphosphoglycerate-dependent phosphoglycerate mutase: HW560_03005, HW560_33190.
(9) 2-Phospho-D-glycerate <=> Phosphoenolpyruvate. 2-Phospho-D-glycerate <=> Phosphoenolpyruvate + H2O (R00658, EC 4.2.1.11). Catalysed by enolase 1/2/3: eno (HW560_04465).
(10) Phosphoenolpyruvate => Pyruvate. ATP + Pyruvate <=> ADP + Phosphoenolpyruvate (R00200, EC 2.7.1.40). Catalysed by pyruvate kinase: pyk (HW560_03815), pyk (HW560_28605).

## Reaction sequence 2
(1) Pyruvate + Thiamin diphosphate => 2-(alpha-Hydroxyethyl)thiamine diphosphate. Pyruvate + Thiamin diphosphate <=> 2-(alpha-Hydroxyethyl)thiamine diphosphate + CO2 (R00014, EC 1.2.4.1). Catalysed by pyruvate dehydrogenase E1 component subunit alpha: pdhA (HW560_19100); pyruvate dehydrogenase E1 component subunit beta: HW560_19105.
(2) 2-(alpha-Hydroxyethyl)thiamine diphosphate + Enzyme N6-(lipoyl)lysine <=> [Dihydrolipoyllysine-residue acetyltransferase] S-acetyldihydrolipoyllysine + Thiamin diphosphate (R03270, EC 1.2.4.1). Catalysed by pyruvate dehydrogenase E1 component subunit alpha: pdhA; pyruvate dehydrogenase E1 component subunit beta: HW560_19105.
(3) [Dihydrolipoyllysine-residue acetyltransferase] S-acetyldihydrolipoyllysine <=> Acetyl-CoA + Enzyme N6-(dihydrolipoyl)lysine. Acetyl-CoA + Enzyme N6-(dihydrolipoyl)lysine <=> CoA + [Dihydrolipoyllysine-residue acetyltransferase] S-acetyldihydrolipoyllysine (R02569, EC 2.3.1.12). Catalysed by pyruvate dehydrogenase E2 component (dihydrolipoyllysine-residue acetyltransferase): HW560_19110.
  Alternative to steps 1-3: Pyruvate => Acetyl-CoA. Pyruvate + CoA + NAD+ <=> Acetyl-CoA + CO2 + NADH + H+ (R00209, EC 1.2.1.104). Catalysed by pyruvate dehydrogenase E1 component subunit alpha: pdhA; pyruvate dehydrogenase E1 component subunit beta: HW560_19105; dihydrolipoyl dehydrogenase: lpdA (HW560_01125), lpdA (HW560_17040), lpdA (HW560_19115); pyruvate dehydrogenase E2 component (dihydrolipoyllysine-residue acetyltransferase): HW560_19110.
(4) Enzyme N6-(dihydrolipoyl)lysine <=> Enzyme N6-(lipoyl)lysine. Enzyme N6-(dihydrolipoyl)lysine + NAD+ <=> Enzyme N6-(lipoyl)lysine + NADH + H+ (R07618, EC 1.8.1.4). Catalysed by dihydrolipoyl dehydrogenase: lpdA.

## Further reactions
  D-Fructose 1,6-bisphosphate => D-Fructose 6-phosphate. D-Fructose 1,6-bisphosphate + H2O <=> D-Fructose 6-phosphate + Orthophosphate (R00762, EC 3.1.3.11). Catalysed by fructose-1,6-bisphosphatase II: glpX (HW560_22705); fructose-1,6-bisphosphatase III: HW560_20885.
  alpha-D-Glucose <=> beta-D-Glucose (R01602, EC 5.1.3.3). Catalysed by aldose 1-epimerase: HW560_10875, HW560_22800, HW560_23790.
  beta-D-Glucose => beta-D-Glucose 6-phosphate. ATP + beta-D-Glucose <=> ADP + beta-D-Glucose 6-phosphate (R01600, EC 2.7.1.2). Catalysed by glucokinase: HW560_04535, HW560_14415.
  alpha-D-Glucose 6-phosphate <=> beta-D-Glucose 6-phosphate (R02739, EC 5.3.1.9). Catalysed by glucose-6-phosphate isomerase: HW560_31245.
  alpha-D-Glucose 6-phosphate <=> beta-D-Fructose 6-phosphate (R02740, EC 5.3.1.9). Catalysed by glucose-6-phosphate isomerase: HW560_31245.
  Pyruvate <=> Phosphoenolpyruvate. ATP + Pyruvate + Orthophosphate <=> AMP + Phosphoenolpyruvate + Diphosphate (R00206, EC 2.7.9.1). Catalysed by pyruvate, orthophosphate dikinase: HW560_25520.
  Acetate => Acetyl-CoA. ATP + Acetate + CoA <=> AMP + Diphosphate + Acetyl-CoA (R00235, EC 6.2.1.1). Catalysed by acetyl-CoA synthetase: acsA (HW560_16090), HW560_24950.
  Acetaldehyde <=> Acetate. Acetaldehyde + NAD+ + H2O <=> Acetate + NADH + H+ (R00710, EC 1.2.1.3). Catalysed by aldehyde dehydrogenase (NAD+): HW560_18890, HW560_22475.
  (S)-Lactate <=> Pyruvate. (S)-Lactate + NAD+ <=> Pyruvate + NADH + H+ (R00703, EC 1.1.1.27). Catalysed by L-lactate dehydrogenase: HW560_02880, HW560_22955.
  Ethanol <=> Acetaldehyde. Ethanol + NADP+ <=> Acetaldehyde + NADPH + H+ (R00746, EC 1.1.1.2). Catalysed by alcohol dehydrogenase (NADP+): HW560_19480.
  Ethanol <=> Acetaldehyde. Ethanol + NAD+ <=> Acetaldehyde + NADH + H+ (R00754, EC 1.1.1.1). Catalysed by S-(hydroxymethyl)glutathione dehydrogenase / alcohol dehydrogenase: HW560_28375, HW560_29745; acetaldehyde dehydrogenase / alcohol dehydrogenase: adhE (HW560_16705).
  D-Glucose 1-phosphate <=> alpha-D-Glucose 6-phosphate (R00959, EC 5.4.2.2). Catalysed by phosphoglucomutase: HW560_08600.
  D-Glucose => alpha-D-Glucose 6-phosphate. Protein N(pi)-phospho-L-histidine + D-Glucose <=> Protein histidine + alpha-D-Glucose 6-phosphate (R02738, EC 2.7.1.199). Catalysed by glucose PTS system EIICBA or EIICB component: HW560_12730, HW560_16050.
  Salicin 6-phosphate => beta-D-Glucose 6-phosphate. Salicin 6-phosphate + H2O <=> Salicyl alcohol + beta-D-Glucose 6-phosphate (R05134, EC 3.2.1.86). Catalysed by 6-phospho-beta-glucosidase: HW560_02280; 6-phospho-beta-glucosidase: HW560_04080, HW560_12945, HW560_13850, HW560_13855, HW560_17770, ascB (HW560_18185), ascB (HW560_18240), HW560_20510, HW560_20715, HW560_24375, ascB (HW560_24710).
  Arbutin 6-phosphate => beta-D-Glucose 6-phosphate. Arbutin 6-phosphate + H2O <=> Hydroquinone + beta-D-Glucose 6-phosphate (R05133, EC 3.2.1.86). Catalysed by 6-phospho-beta-glucosidase: HW560_02280; 6-phospho-beta-glucosidase: HW560_04080, HW560_12945, HW560_13850, HW560_13855, HW560_17770, ascB, HW560_20510, HW560_20715, HW560_24375.

The pathway described above: Glycolysis / Gluconeogenesis - Paenibacillus sp. E222
KEGG pathway pezz00010
Class: Metabolism > Carbohydrate metabolism

## Modules complete in this genome
  Glycolysis, core module involving three-carbon compounds (M00002)
  Glycolysis (Embden-Meyerhof pathway), glucose => pyruvate (M00001)
  Pyruvate oxidation, pyruvate => acetyl-CoA (M00307)
